L-cysteine biosynthesis I in an organism or community that the file does not name
Subsystem of DF (cumbof/muODE), a genome-scale metabolic model of an organism or community that the file does not name. It holds 6 reactions and 4 genes.

- Acetyl-CoA + L-Serine -> CoA + O-Acetyl-L-serine in the cytosol. acetyl-CoA:L-serine O-acetyltransferase (EC 2.3.1.30), encoded by CP102279_1_1270.
- O-Acetyl-L-serine + H2S -> Acetate + L-Cysteine in the cytosol. O3-acetyl-L-serine:hydrogen-sulfide 2-amino-2-carboxyethyltransferase (EC 2.5.1.47), encoded by CP102279_1_2075.
- O-Acetyl-L-serine + H2S2O3 <-> H+ + Acetate + S-sulfocysteine in the cytosol. O3-Acetyl-L-serine acetate-lyase (adding hydrogen sulfide) (EC 2.5.1.47), encoded by CP102279_1_2075.
- O-Acetyl-L-serine + Selenide <-> H+ + Acetate + L-Selenocysteine in the cytosol. cysteine synthase (Selenide) (EC 2.5.1.47), encoded by CP102279_1_2075.
- O-Acetyl-L-serine + Selenide -> H+ + Acetate + Selenocysteine in the cytosol. O3-Acetyl-L-serine acetate-lyase (adding hydrogen sulfide) (EC 2.5.1.47), encoded by CP102279_1_2075.
- O-Acetyl-L-serine + H2S2O3 + trdrd -> H+ + Acetate + L-Cysteine + Sulfite + trdox in the cytosol. O3-acetyl-L-serine:thiosulfate 2-amino-2-carboxyethyltransferase (reducing, L-cysteine-forming) (EC 2.5.1.49), encoded by CP102279_1_1518 or CP102279_1_2075 or CP102279_1_529.